sucrose biosynthesis II in Pseudomonas putida KT2440
Subsystem of RA8 (SystemsBioinformatics/pub-data), a genome-scale metabolic model of Pseudomonas putida KT2440. It holds 4 reactions and 6 genes.

1. alpha-phosphoglucomutase, EC 5.4.2.2
   alpha-D-glucopyranose 1-phosphate <-> D-glucose-6-phosphate  (system)
   Genes: PP_3578 or PP_5288

2. phosphoglucose isomerase;glucose-6-phosphate isomerase;Glucose-6-phosphate isomerase;glucose 6-phosphate isomerase;phosphohexose isomerase, EC 5.3.1.9
   D-glucose-6-phosphate <-> beta-D-fructofuranose 6-phosphate  (system)
   Genes: PP_1808 or PP_4701

3. alpha-D-glucopyranose 6-kinase;ATP:D-glucose 6-phosphotransferase;glucokinase;hexokinase, EC 2.7.1.1, 2.7.1.2
   ATP + D-Glucose -> ADP + D-glucose-6-phosphate + H+  (system)
   Genes: PP_1011

4. UDP-glucose pyrophosphorylase;UTP-glucose-1-phosphate uridylyltransferase;UTP:glucose-1-phosphate uridylyltransferase;UDP-galactose/glucose pyrophosphorylase;UDP-D-glucose pyrophosphorylase;UTP--glucose-1-phosphate uridylyltransferase;UTPmdashglucose-1-phosphate uridylyltransferase, EC 2.7.7.64, 2.7.7.9
   alpha-D-glucopyranose 1-phosphate + H+ + UTP <-> UDP-alpha-D-glucose + diphosphate  (system)
   Genes: PP_3821
   Evidence: PMID 16829585

Genes: PP_3578, PP_5288, PP_1808, PP_4701, PP_1011, PP_3821